sporopollenin precursors biosynthesis in an organism or community that the file does not name
Subsystem of C_acetobutylicum (DriesClose/Validation-PaRMMoSaHN), a genome-scale metabolic model of an organism or community that the file does not name. It holds 47 reactions.

1. Butanoate:CoA ligase (AMP-forming), EC 6.2.1.3
   ATP + CoA + Butyrate => PPi + H+ + AMP + Butyryl-CoA  (cytosol)

2. FACOAL140(ISO), EC 6.2.1.3
   ATP + CoA + fa1 => PPi + AMP + fa1coa  (cytosol)

3. FACOAL150(anteiso), EC 6.2.1.3
   ATP + CoA + fa4 => PPi + AMP + fa4coa  (cytosol)

4. FACOAL150(ISO), EC 6.2.1.3
   ATP + CoA + fa3 => PPi + AMP + fa3coa  (cytosol)

5. FACOAL160(ISO), EC 6.2.1.3
   ATP + CoA + fa6 => PPi + AMP + fa6coa  (cytosol)

6. FACOAL170(anteiso), EC 6.2.1.3
   ATP + CoA + fa12 => PPi + AMP + fa12coa  (cytosol)

7. FACOAL170(ISO), EC 6.2.1.3
   ATP + CoA + fa11 => PPi + AMP + fa11coa  (cytosol)

8. fatty-acid-CoA ligase (decanoate transport via vectoral Co-A coupling), EC 6.2.1.3
   ATP [cytosol] + CoA [cytosol] + H+ [extracellular space] + Decanoate [extracellular space] => PPi [cytosol] + 2 H+ [cytosol] + AMP [cytosol] + Decanoyl-CoA [cytosol]

9. decanoyl-CoA hydrolase, EC 3.1.2.2
   H2O + Decanoyl-CoA => H+ + CoA + Decanoate  (cytosol)

10. fatty-acid--CoA ligase (decanoate), peroxisomal, EC 6.2.1.3
   ATP + CoA + Decanoate => PPi + H+ + AMP + Decanoyl-CoA  (cytosol)

11. fatty-acid-CoA ligase (dodecanoate transport via vectoral Co-A coupling), EC 6.2.1.3
   ATP [cytosol] + CoA [cytosol] + H+ [extracellular space] + ddca [extracellular space] => PPi [cytosol] + 2 H+ [cytosol] + AMP [cytosol] + Lauroyl-CoA [cytosol]

12. lauroyl-CoA hydrolase, EC 3.1.2.2
   H2O + Lauroyl-CoA => H+ + CoA + ddca  (cytosol)

13. acyl-coenzyme A ligase, EC 6.2.1.3
   ATP + CoA + ddca => PPi + H+ + AMP + Lauroyl-CoA  (cytosol)

14. fatty-acid-CoA ligase (tetradecanoate transport via vectoral Co-A coupling), EC 6.2.1.3
   ATP [cytosol] + CoA [cytosol] + H+ [extracellular space] + Myristic acid [extracellular space] => PPi [cytosol] + 2 H+ [cytosol] + AMP [cytosol] + Myristoyl-CoA [cytosol]

15. myristoyl-CoA hydrolase, EC 3.1.2.2
   H2O + Myristoyl-CoA => H+ + CoA + Myristic acid  (cytosol)

16. acyl-coenzyme A ligase, EC 6.2.1.3
   ATP + CoA + Myristic acid => PPi + H+ + AMP + Myristoyl-CoA  (cytosol)

17. fatty-acid-CoA ligase (tetradecenoate transport via vectoral Co-A coupling), EC 6.2.1.3
   ATP [cytosol] + CoA [cytosol] + H+ [extracellular space] + tetradecenoate [extracellular space] => PPi [cytosol] + H+ [cytosol] + AMP [cytosol] + Tetradecenoyl-CoA [cytosol]

18. fatty-acid-CoA ligase (hexadecanoate transport via vectoral Co-A coupling), EC 6.2.1.3
   ATP [cytosol] + CoA [cytosol] + H+ [extracellular space] + Palmitate [extracellular space] => PPi [cytosol] + 2 H+ [cytosol] + AMP [cytosol] + Palmitoyl-CoA [cytosol]

19. Palmitoyl-CoA hydrolase, EC 3.1.2.2
   H2O + Palmitoyl-CoA => H+ + CoA + Palmitate  (cytosol)

20. Palmitate:CoA ligase (AMP-forming), EC 6.2.1.3
   ATP + CoA + Palmitate => PPi + H+ + AMP + Palmitoyl-CoA  (cytosol)

21. fatty-acid-CoA ligase (hexadecenoate transport via vectoral Co-A coupling), EC 6.2.1.3
   ATP [cytosol] + CoA [cytosol] + H+ [extracellular space] + hexadecenoate [extracellular space] => PPi [cytosol] + H+ [cytosol] + AMP [cytosol] + Hexadecenoyl-CoA [cytosol]

22. fatty-acid-CoA ligase (octadecanoate transport via vectoral Co-A coupling), EC 6.2.1.3
   ATP [cytosol] + CoA [cytosol] + H+ [extracellular space] + ocdca [extracellular space] => PPi [cytosol] + 2 H+ [cytosol] + AMP [cytosol] + strcoa [cytosol]

23. Stearoyl-CoA hydrolase, EC 3.1.2.2
   H2O + strcoa => H+ + CoA + ocdca  (cytosol)

24. acyl-coenzyme A ligase, EC 6.2.1.3
   ATP + CoA + ocdca => PPi + H+ + AMP + strcoa  (cytosol)

25. fatty-acid-CoA ligase (octadecenoate transport via vectoral Co-A coupling), EC 6.2.1.3
   ATP [cytosol] + CoA [cytosol] + H+ [extracellular space] + octadecenoate [extracellular space] => PPi [cytosol] + H+ [cytosol] + AMP [cytosol] + Octadecenoyl-CoA [cytosol]

26. fatty-acid-CoA ligase (hexanoate transport via vectoral Co-A coupling), EC 6.2.1.3
   ATP [cytosol] + CoA [cytosol] + H+ [extracellular space] + Hexanoate [extracellular space] => PPi [cytosol] + 2 H+ [cytosol] + AMP [cytosol] + Hexanoyl-CoA [cytosol]

27. fatty-acid-CoA ligase (octanoate transport via vectoral Co-A coupling), EC 6.2.1.3
   ATP [cytosol] + CoA [cytosol] + H+ [extracellular space] + octanoate [extracellular space] => PPi [cytosol] + 2 H+ [cytosol] + AMP [cytosol] + Octanoyl-CoA [cytosol]

28. octanoyl-CoA ligase, EC 6.2.1.3
   ATP + CoA + octanoate => PPi + H+ + AMP + Octanoyl-CoA  (cytosol)

29. fatty-acid--CoA ligase (octadecynoate), EC 6.2.1.3
   ATP + CoA + octadecynoate => PPi + AMP + Octadecynoyl-CoA  (cytosol)

30. fatty-acid--CoA ligase (Iso-C16:1), EC 6.2.1.3
   ATP + CoA + Fatty acid (Iso-C16:1) <=> PPi + H+ + AMP + Iso-C16:1 CoA  (cytosol)

31. fatty-acid--CoA ligase (anteiso-C17:1), EC 6.2.1.3
   ATP + CoA + Fatty acid (Anteiso-C17:1) <=> PPi + H+ + AMP + Anteiso-C17:1 CoA  (cytosol)

32. fatty-acid--CoA ligase (Iso-C17:1), EC 6.2.1.3
   ATP + CoA + Fatty acid (Iso-C17:1) <=> PPi + H+ + AMP + Iso-C17:1 CoA  (cytosol)

33. fatty-acid--CoA ligase (Iso-C14:0), EC 6.2.1.3
   ATP + CoA + fa1 => PPi + AMP + Iso-C14:0 CoA  (cytosol)

34. fatty-acid--CoA ligase (anteiso-C15:0), EC 6.2.1.3
   ATP + CoA + fa4 => PPi + AMP + Anteiso-C15:0 CoA  (cytosol)

35. fatty-acid--CoA ligase (Iso-C15:0), EC 6.2.1.3
   ATP + CoA + fa3 => PPi + AMP + Iso-C15:0 CoA  (cytosol)

36. fatty-acid--CoA ligase (Iso-C16:0), EC 6.2.1.3
   ATP + CoA + fa6 => PPi + AMP + Iso-C16:0 CoA  (cytosol)

37. fatty-acid--CoA ligase (Iso-C17:0), EC 6.2.1.3
   ATP + CoA + fa11 => PPi + AMP + Iso-C17:0 CoA  (cytosol)

38. Icosanoyl-CoA hydrolase, EC 3.1.2.2
   H2O + Icosanoyl-CoA => 2 H+ + CoA + Arachidic acid  (cytosol)

39. Oleoyl-CoA hydrolase, EC 3.1.2.2
   H2O + Oleoyl-CoA => H+ + CoA + Oleate  (cytosol)

40. acyl coa transferase (c18:1(c9)), EC 6.2.1.3
   ATP + CoA + Oleate => PPi + H+ + AMP + cis-octadec-9-enoyl-coa  (cytosol)

41. Linoleoyl-CoA hydrolase, EC 3.1.2.2
   H2O + Linoleoyl-CoA => 2 H+ + CoA + Linoleate  (cytosol)

42. rxn11713, EC 3.1.2.2
   H2O + alpha-Linolenoyl-CoA => 2 H+ + CoA + Linolenate  (cytosol)

43. rxn11714, EC 3.1.2.2
   H2O + (5Z,8Z,11Z,14Z,17Z)-Icosapentaenoyl-CoA => 2 H+ + CoA + Eicosapentaenoic acid  (cytosol)

44. rxn11715, EC 3.1.2.2
   H2O + (4Z,7Z,10Z,13Z,16Z,19Z)-Docosahexaenoyl-CoA => 2 H+ + CoA + Docosahexaenoic acid  (cytosol)

45. rxn11716, EC 3.1.2.2
   H2O + gamma-Linolenoyl-CoA => 2 H+ + CoA + Gamolenic acid  (cytosol)

46. rxn11717, EC 3.1.2.2
   H2O + 8,11,14-Icosatrienoyl-CoA => 2 H+ + CoA + 8,11,14-Icosatrienoate  (cytosol)

47. rxn11718, EC 3.1.2.2
   H2O + Arachidonyl-CoA => 2 H+ + CoA + Arachidonate  (cytosol)